One subsystem of AGORA2 Staphylococcus epidermidis NIHLM095, a genome-scale metabolic model of Staphylococcus epidermidis NIHLM095, version 2.01: 8 reactions and 19 genes.

1. S-Alkyl-L-cysteine S-oxide alkyl-sulfenate-lyase
   S-Alkyl-L-cysteine S-oxide <-> 2-aminoacrylic acid + Alkyl sulfenate  (cytosol)
   Genes: WP_002447726.1 or HMPREF9995_RS06775 or WP_002493862.1

2. Adenosine phosphosulfate reductase (Menaquinol), EC 1.8.4.8
   Menaquinol 8 + Phosphoadenosine phosphosulfate -> 2 H+ + Menaquinone 8 + adenosine 3,5-bismonophosphate(4-) + Sulfite  (cytosol)
   Genes: 979199.3.1252_12.peg

3. sulfite reductase (NADPH2), EC 1.8.1.2
   5 H+ + 3 NADPH + Sulfite -> 3 H2O + Hydrogen sulfide + 3 NADP+  (cytosol)
   Genes: 979199.3.1253_15.peg or 979199.3.1254_14.peg

4. Thiosulfate thiol sulfurtransferase
   2 Reduced glutathione + thiosulfate(2-) <-> Oxidized glutathione + Hydrogen sulfide + Sulfite  (cytosol)
   Genes: WP_002476485.1 or HMPREF9995_RS11715 or WP_002494287.1

5. thiol-containing-reductant:hydroperoxide oxidoreductase
   2 Aryl thiol + Hydroperoxide <-> H2O + alcohol + Oxidized thiol-containing reductant (R-S-S-R)  (cytosol)
   Genes: bcp or WP_002447697.1

6. S-Methyl-3-phospho-1-thio-D-glycerate phosphohydrolase
   H2O + S-Methyl-3-phospho-1-thio-D-glycerate <-> H+ + S-Methyl-1-thio-D-glycerate + phosphate  (cytosol)
   Genes: HMPREF9995_RS01225 or EQW00_RS11025

7. AMP,sulfite:thioredoxin-disulfide oxidoreductase(adenosine-5-phosphosulfate-forming), EC 1.8.4.10
   H2O + Phosphoadenosine phosphosulfate + Reduced thioredoxin -> AMP + 2 H+ + phosphate + Sulfite + Oxidized thioredoxin  (cytosol)
   Genes: HMPREF9995_RS06190 and HMPREF9995_RS06190

8. Thioredoxin reductase (EC 1.8.1.9)
   H+ + NADPH + Oxidized thioredoxin <-> NADP+ + Reduced thioredoxin  (cytosol)
   Genes: HMPREF9995_RS04050 or HMPREF9995_RS02610 or trxB or WP_002493637.1 or ypdA

Genes: WP_002447726.1, HMPREF9995_RS06775, WP_002493862.1, 979199.3.1252_12.peg, bcp, WP_002447697.1, HMPREF9995_RS01225, EQW00_RS11025, HMPREF9995_RS06190, 979199.3.1253_15.peg, 979199.3.1254_14.peg, HMPREF9995_RS04050, HMPREF9995_RS02610, trxB, WP_002493637.1, ypdA, WP_002476485.1, HMPREF9995_RS11715, WP_002494287.1

Subsystem: Sulfur metabolism